A KEGG organism pathway
Organism: Nocardioides panacis (Prokaryotes > Bacteria > Actinomycetota > Nocardioides) (part 6 of 7)
Projected from a reference pathway through KEGG orthologs, so not all of it need apply to this organism.

Further reactions
  D-Fructose 1-phosphate <=> Glycerone phosphate. D-Fructose 1-phosphate <=> Glycerone phosphate + D-Glyceraldehyde (R02568, EC 4.1.2.13). Catalysed by fructose-bisphosphate aldolase, class I: KRR39_20435; fructose-bisphosphate aldolase, class II: fbaA.
  D-Fructose 1-phosphate <=> D-Fructose 1,6-bisphosphate. ATP + D-Fructose 1-phosphate <=> ADP + D-Fructose 1,6-bisphosphate (R13203, EC 2.7.1.56). Catalysed by 1-phosphofructokinase: KRR39_04810.
  D-Fructose <=> D-Fructose 1-phosphate. Protein N(pi)-phospho-L-histidine + D-Fructose <=> Protein histidine + D-Fructose 1-phosphate (R03232, EC 2.7.1.202). Catalysed by fructose PTS system EIIBC or EIIC component: KRR39_04805.
  alpha-D-Glucose <=> beta-D-Glucose (R01602, EC 5.1.3.3). Catalysed by aldose 1-epimerase: KRR39_01780, KRR39_11115, KRR39_19355.
  beta-D-Glucose <=> beta-D-Glucose 6-phosphate. ATP + beta-D-Glucose <=> ADP + beta-D-Glucose 6-phosphate (R01600, EC 2.7.1.2). Catalysed by glucokinase: KRR39_12095, KRR39_19180.
  beta-D-Glucose <=> beta-D-Glucose 6-phosphate. Polyphosphate + beta-D-Glucose <=> Polyphosphate + beta-D-Glucose 6-phosphate (R02187, EC 2.7.1.63). Catalysed by polyphosphate glucokinase: KRR39_08735.
  alpha-D-Glucose <=> Dextrin. Dextrin + H2O <=> D-Glucose + Dextrin (R01791, EC 3.2.1.10, 3.2.1.3). Catalysed by glucoamylase: KRR39_09465; oligo-1,6-glucosidase: KRR39_00055, KRR39_23875.
  alpha-D-Glucose 6-phosphate <=> alpha-D-Glucose. Protein N(pi)-phospho-L-histidine + D-Glucose <=> Protein histidine + alpha-D-Glucose 6-phosphate (R02738, EC 2.7.1.199). Catalysed by sugar PTS system EIIA component: KRR39_21860.
  CTP <=> CMP. CTP + H2O <=> CMP + Diphosphate (R00515, EC 3.6.1.-). Catalysed by nucleoside triphosphate pyrophosphatase: KRR39_14770.
  CMP <=> Cytidine. CMP + H2O <=> Cytidine + Orthophosphate (R00511, EC 3.1.3.5). Catalysed by 5'-nucleotidase: KRR39_20410; 5'-nucleotidase: KRR39_23590.
  Cytidine <=> Uridine. Cytidine + H2O <=> Uridine + Ammonia (R01878, EC 3.5.4.5). Catalysed by cytidine deaminase: KRR39_14980.
  Barbiturate <=> 3-Oxo-3-ureidopropanoate. Barbiturate + H2O <=> 3-Oxo-3-ureidopropanoate (R02139, EC 3.5.2.1). Catalysed by barbiturase: KRR39_11145.
  Uracil <=> Pseudouridine 5'-phosphate. Uracil + D-Ribose 5-phosphate <=> Pseudouridine 5'-phosphate + H2O (R01055, EC 4.2.1.70). Catalysed by pseudouridylate synthase: KRR39_05975.
  CDP <=> CMP. ATP + CMP <=> ADP + CDP (R00512, EC 2.7.4.25). Catalysed by CMP/dCMP kinase: cmk (KRR39_10850).
  dCTP <=> dUTP. dCTP + H2O <=> dUTP + Ammonia (R02325, EC 3.5.4.13). Catalysed by dCTP deaminase: dcd (KRR39_21600).
  dUDP <=> dUMP. ATP + dUMP <=> ADP + dUDP (R02098, EC 2.7.4.9). Catalysed by dTMP kinase: tmk.
  L-Lysine <=> (3S)-3,6-Diaminohexanoate (R00461, EC 5.4.3.2). Catalysed by lysine 2,3-aminomutase: KRR39_08635.
  (3S)-3,6-Diaminohexanoate <=> (3S,5S)-3,5-Diaminohexanoate (R03275, EC 5.4.3.3). Catalysed by beta-lysine 5,6-aminomutase alpha subunit: KRR39_08650; beta-lysine 5,6-aminomutase beta subunit: KRR39_08655.
  (3S,5S)-3,5-Diaminohexanoate <=> (S)-5-Amino-3-oxohexanoic acid. (3S,5S)-3,5-Diaminohexanoate + H2O + NAD+ <=> (S)-5-Amino-3-oxohexanoic acid + Ammonia + NADH + H+ (R03349, EC 1.4.1.11). Catalysed by L-erythro-3,5-diaminohexanoate dehydrogenase: KRR39_08640.
  (S)-5-Amino-3-oxohexanoic acid <=> L-3-Aminobutyryl-CoA. (S)-5-Amino-3-oxohexanoic acid + Acetyl-CoA <=> L-3-Aminobutyryl-CoA + Acetoacetate (R10564, EC 2.3.1.247). Catalysed by 3-keto-5-aminohexanoate cleavage enzyme: KRR39_22575.
  L-3-Aminobutyryl-CoA <=> Crotonoyl-CoA. L-3-Aminobutyryl-CoA <=> Crotonoyl-CoA + Ammonia (R03030, EC 4.3.1.14). Catalysed by 3-aminobutyryl-CoA ammonia-lyase: KRR39_08660.
  D-Proline <=> 1-Pyrroline-2-carboxylate. D-Proline + Oxygen <=> 1-Pyrroline-2-carboxylate + Hydrogen peroxide (R02894, EC 1.4.3.3). Catalysed by D-amino-acid oxidase: KRR39_03650.
  D-Lysine <=> (2R,5S)-2,5-Diaminohexanoate (R02852, EC 5.4.3.3). Catalysed by beta-lysine 5,6-aminomutase alpha subunit: KRR39_08650; beta-lysine 5,6-aminomutase beta subunit: KRR39_08655.
  L-Serine <=> D-Serine (R00589, EC 5.1.1.10). Catalysed by amino-acid racemase: KRR39_22870.
  L-Serine <=> L-Cysteine. L-Serine + Hydrogen sulfide <=> L-Cysteine + H2O (R00891, EC 4.2.1.22). Catalysed by cystathionine beta-synthase: KRR39_00505.
  L-Serine <=> 5,10-Methylenetetrahydromethanopterin. L-Serine + 5,6,7,8-Tetrahydromethanopterin <=> 5,10-Methylenetetrahydromethanopterin + Glycine + H2O (R09099, EC 2.1.2.1). Catalysed by glycine hydroxymethyltransferase: KRR39_06105.
  D-Glycerate <=> 2-Hydroxy-3-oxopropanoate. D-Glycerate + NAD+ <=> 2-Hydroxy-3-oxopropanoate + NADH + H+ (R01745, EC 1.1.1.60). Catalysed by 2-hydroxy-3-oxopropionate reductase: KRR39_10655.
  D-Glycerate <=> 2-Hydroxy-3-oxopropanoate. D-Glycerate + NADP+ <=> 2-Hydroxy-3-oxopropanoate + NADPH + H+ (R01747, EC 1.1.1.60). Catalysed by 2-hydroxy-3-oxopropionate reductase: KRR39_10655.
  Chitobiose <=> N-Acetyl-D-glucosamine. Chitobiose + H2O <=> 2 N-Acetyl-D-glucosamine (R00022, EC 3.2.1.52). Catalysed by beta-N-acetylhexosaminidase: KRR39_06595, KRR39_15455.
  Uroporphyrinogen I <=> Coproporphyrinogen I. Uroporphyrinogen I <=> Coproporphyrinogen I + 4 CO2 (R04972, EC 4.1.1.37). Catalysed by uroporphyrinogen decarboxylase: hemE.
  Protoporphyrin <=> Magnesium protoporphyrin. ATP + Protoporphyrin + Magnesium cation + H2O <=> ADP + Orthophosphate + Magnesium protoporphyrin + 2 H+ (R03877, EC 6.6.1.1). Catalysed by magnesium chelatase subunit D: KRR39_13245; magnesium chelatase subunit I: KRR39_16180.
  Heme <=> Heme O. Heme + H2O + trans,trans-Farnesyl diphosphate <=> Heme O + Diphosphate (R07411, EC 2.5.1.141). Catalysed by heme o synthase: KRR39_07470.
  Heme O <=> Heme A. Heme O + H2O + 2 Acceptor <=> Heme A + 2 Reduced acceptor (R07412, EC 1.17.99.9). Catalysed by heme a synthase: KRR39_07490.
  Hydroxyproline <=> L-1-Pyrroline-3-hydroxy-5-carboxylate. Hydroxyproline + NAD+ <=> L-1-Pyrroline-3-hydroxy-5-carboxylate + NADH + H+ (R03291, EC 1.5.1.2). Catalysed by pyrroline-5-carboxylate reductase: KRR39_17200.
  Hydroxyproline <=> L-1-Pyrroline-3-hydroxy-5-carboxylate. Hydroxyproline + NADP+ <=> L-1-Pyrroline-3-hydroxy-5-carboxylate + NADPH + H+ (R03293, EC 1.5.1.2). Catalysed by pyrroline-5-carboxylate reductase: KRR39_17200.
  L-Proline <=> D-Proline (R01255, EC 5.1.1.4). Catalysed by proline racemase: KRR39_20445.
  alpha-D-Ribose 1-phosphate <=> D-Ribose 5-phosphate (R01057, EC 5.4.2.2). Catalysed by phosphoglucomutase: pgm.
  UMP <=> UTP. UTP + H2O <=> UMP + Diphosphate (R00662, EC 3.6.1.-). Catalysed by nucleoside triphosphate pyrophosphatase: KRR39_14770.
  UMP <=> Uridine. UMP + H2O <=> Uridine + Orthophosphate (R00963, EC 3.1.3.5). Catalysed by 5'-nucleotidase: KRR39_20410; 5'-nucleotidase: KRR39_23590.
  UMP <=> Uracil. UMP + Diphosphate <=> Uracil + 5-Phospho-alpha-D-ribose 1-diphosphate (R00966, EC 2.4.2.9). Catalysed by uracil phosphoribosyltransferase: upp (KRR39_18970); pyrimidine operon attenuation protein / uracil phosphoribosyltransferase: pyrR (KRR39_06460).
  Thiamin diphosphate <=> Thiamin monophosphate. Thiamin diphosphate + H2O <=> Thiamin monophosphate + Orthophosphate (R00615, EC 3.6.1.-). Catalysed by ribosome biogenesis GTPase / thiamine phosphate phosphatase: rsgA.
  Thiamin diphosphate <=> Thiamin triphosphate. Thiamin diphosphate + ADP <=> Thiamin triphosphate + AMP (R11319, EC 2.7.4.3). Catalysed by adenylate kinase: KRR39_15735.
  Inositol 1-phosphate <=> myo-Inositol. Inositol 1-phosphate + H2O <=> myo-Inositol + Orthophosphate (R01185, EC 3.1.3.25). Catalysed by myo-inositol-1(or 4)-monophosphatase: KRR39_06875.
  myo-Inositol <=> 2,4,6/3,5-Pentahydroxycyclohexanone. myo-Inositol + NAD+ <=> 2,4,6/3,5-Pentahydroxycyclohexanone + NADH + H+ (R01183, EC 1.1.1.18). Catalysed by myo-inositol 2-dehydrogenase / D-chiro-inositol 1-dehydrogenase: KRR39_09475, KRR39_17965, KRR39_17995, KRR39_18050.
  2,4,6/3,5-Pentahydroxycyclohexanone <=> 3D-3,5/4-Trihydroxycyclohexane-1,2-dione. 2,4,6/3,5-Pentahydroxycyclohexanone <=> 3D-3,5/4-Trihydroxycyclohexane-1,2-dione + H2O (R02782, EC 4.2.1.44). Catalysed by inosose dehydratase: KRR39_09480, KRR39_18000.
  3D-3,5/4-Trihydroxycyclohexane-1,2-dione <=> 5-Deoxy-D-glucuronate. 3D-3,5/4-Trihydroxycyclohexane-1,2-dione + H2O <=> 5-Deoxy-D-glucuronate (R08603, EC 3.7.1.22). Catalysed by 3D-(3,5/4)-trihydroxycyclohexane-1,2-dione acylhydrolase (decyclizing): iolD (KRR39_18030).
  5-Deoxy-D-glucuronate <=> 2-Deoxy-5-keto-D-gluconic acid (R08503, EC 5.3.1.30). Catalysed by 5-deoxy-glucuronate isomerase: iolB (KRR39_18035).
  1-Phosphatidyl-D-myo-inositol <=> Phosphatidyl-myo-inositol monomannoside. GDP-D-mannose + 1-Phosphatidyl-D-myo-inositol <=> GDP + Phosphatidyl-myo-inositol monomannoside (R12038, EC 2.4.1.345). Catalysed by phosphatidyl-myo-inositol alpha-mannosyltransferase: KRR39_06230.
  Menaquinone <=> Menaquinol. Menaquinone + H+ + NADH <=> Menaquinol + NAD+ (R02964, EC 1.6.5.2). Catalysed by NAD(P)H dehydrogenase (quinone): KRR39_19100.
  2-Polyprenyl-6-methoxy-1,4-benzoquinone <=> 2-Polyprenyl-3-methyl-6-methoxy-1,4-benzoquinone. 2-Polyprenyl-6-methoxy-1,4-benzoquinone + S-Adenosyl-L-methionine <=> 2-Polyprenyl-3-methyl-6-methoxy-1,4-benzoquinone + S-Adenosyl-L-homocysteine (R08774). Catalysed by demethylmenaquinone methyltransferase / 2-methoxy-6-polyprenyl-1,4-benzoquinol methylase: KRR39_16990.
  Links Ubiquinol and Ubiquinone. 2 Ubiquinol + Oxygen + 4 H+ <=> 2 Ubiquinone + 2 H2O + 4 H+ (R11325, EC 7.1.1.7). Catalysed by cytochrome bd ubiquinol oxidase subunit I: KRR39_02320, KRR39_03115; cytochrome bd ubiquinol oxidase subunit II: KRR39_02325, cydB (KRR39_03110).
  L-Homocysteine <=> L-Methionine. S-Methyl-L-methionine + L-Homocysteine <=> 2 L-Methionine (R11063, EC 2.1.1.10). Catalysed by homocysteine S-methyltransferase: mmuM (KRR39_16325).
  meso-2,6-Diaminoheptanedioate <=> UDP-N-acetylmuramoyl-L-alanyl-gamma-D-glutamyl-meso-2,6-diaminopimelate. ATP + UDP-N-acetylmuramoyl-L-alanyl-D-glutamate + meso-2,6-Diaminoheptanedioate <=> ADP + Orthophosphate + UDP-N-acetylmuramoyl-L-alanyl-gamma-D-glutamyl-meso-2,6-diaminopimelate (R02788, EC 6.3.2.13). Catalysed by UDP-N-acetylmuramoyl-L-alanyl-D-glutamate--2,6-diaminopimelate ligase: KRR39_11810.
  UDP-N-acetylmuramoyl-L-alanyl-gamma-D-glutamyl-meso-2,6-diaminopimelate <=> UDP-N-acetylmuramoyl-L-alanyl-D-glutamyl-6-carboxy-L-lysyl-D-alanyl-D-alanine. ATP + UDP-N-acetylmuramoyl-L-alanyl-gamma-D-glutamyl-meso-2,6-diaminopimelate + D-Alanyl-D-alanine <=> ADP + Orthophosphate + UDP-N-acetylmuramoyl-L-alanyl-D-glutamyl-6-carboxy-L-lysyl-D-alanyl-D-alanine (R04617, EC 6.3.2.10). Catalysed by UDP-N-acetylmuramoyl-tripeptide--D-alanyl-D-alanine ligase: KRR39_11805.
  UDP-N-acetylmuramoyl-L-alanyl-D-glutamyl-6-carboxy-L-lysyl-D-alanyl-D-alanine <=> Undecaprenyl-diphospho-N-acetylmuramoyl-L-alanyl-D-glutamyl-meso-2,6-diaminopimeloyl-D-alanyl-D-alanine. UDP-N-acetylmuramoyl-L-alanyl-D-glutamyl-6-carboxy-L-lysyl-D-alanyl-D-alanine + di-trans,poly-cis-Undecaprenyl phosphate <=> UMP + Undecaprenyl-diphospho-N-acetylmuramoyl-L-alanyl-D-glutamyl-meso-2,6-diaminopimeloyl-D-alanyl-D-alanine (R05630, EC 2.7.8.13). Catalysed by phospho-N-acetylmuramoyl-pentapeptide-transferase: mraY (KRR39_09625), mraY (KRR39_11800).
  Undecaprenyl-diphospho-N-acetylmuramoyl-L-alanyl-D-glutamyl-meso-2,6-diaminopimeloyl-D-alanyl-D-alanine <=> Undecaprenyl-diphospho-N-acetylmuramoyl-(N-acetylglucosamine)-L-alanyl-D-glutamyl-meso-2,6-diaminopimeloyl-D-alanyl-D-alanine. Undecaprenyl-diphospho-N-acetylmuramoyl-L-alanyl-D-glutamyl-meso-2,6-diaminopimeloyl-D-alanyl-D-alanine + UDP-N-acetyl-alpha-D-glucosamine <=> Undecaprenyl-diphospho-N-acetylmuramoyl-(N-acetylglucosamine)-L-alanyl-D-glutamyl-meso-2,6-diaminopimeloyl-D-alanyl-D-alanine + UDP (R05032, EC 2.4.1.227). Catalysed by UDP-N-acetylglucosamine--N-acetylmuramyl-(pentapeptide) pyrophosphoryl-undecaprenol N-acetylglucosamine transferase: murG (KRR39_11785).
  Sucrose <=> D-Glucose + D-Fructose. Sucrose + H2O <=> D-Fructose + D-Glucose (R00801, EC 3.2.1.10, 3.2.1.20, 3.2.1.26). Catalysed by oligo-1,6-glucosidase: KRR39_00055, KRR39_23875; alpha-glucosidase: KRR39_00655, KRR39_23550; beta-fructofuranosidase: KRR39_21325.
  Sucrose <=> D-Fructose. Sucrose + Amylose <=> D-Fructose + Amylose (R01823, EC 2.4.1.4). Catalysed by amylosucrase: KRR39_19875.
  D-Glucose + ADP-glucose <=> alpha,alpha-Trehalose. ADP-glucose + D-Glucose <=> alpha,alpha-Trehalose + ADP (R08946, EC 2.4.1.245). Catalysed by trehalose synthase: KRR39_02645.
  alpha,alpha-Trehalose <=> D-Glucose. alpha,alpha-Trehalose + H2O <=> 2 D-Glucose (R00010, EC 3.2.1.28). Catalysed by alpha,alpha-trehalase: KRR39_02330.
  UDP-glucose <=> alpha,alpha'-Trehalose 6-phosphate. UDP-glucose + alpha-D-Glucose 6-phosphate <=> UDP + alpha,alpha'-Trehalose 6-phosphate (R02737, EC 2.4.1.15). Catalysed by trehalose 6-phosphate synthase: KRR39_23100.
  alpha,alpha'-Trehalose 6-phosphate <=> alpha,alpha-Trehalose. alpha,alpha'-Trehalose 6-phosphate + H2O <=> alpha,alpha-Trehalose + Orthophosphate (R02778, EC 3.1.3.12). Catalysed by trehalose 6-phosphate phosphatase: otsB (KRR39_23120).
  Cellobiose <=> D-Glucose. Cellobiose + H2O <=> 2 D-Glucose (R00306, EC 3.2.1.21). Catalysed by beta-glucosidase: KRR39_04665; beta-glucosidase: KRR39_20675.
  Cellulose <=> Cellodextrin. Cellulose + H2O <=> Cellulose + Cellodextrin (R11307, EC 3.2.1.4). Catalysed by endoglucanase: KRR39_02840.
  Cellodextrin <=> Cellobiose. Cellodextrin + (n-2) H2O <=> (n-2) D-Glucose + Cellobiose (R02887, EC 3.2.1.21). Catalysed by beta-glucosidase: KRR39_04665; beta-glucosidase: KRR39_20675.
  Cellodextrin <=> Cellobiose (R11308, EC 3.2.1.4). Catalysed by endoglucanase: KRR39_02840.
  beta-D-Glucoside <=> D-Glucose. beta-D-Glucoside + H2O <=> D-Glucose + ROH (R03527, EC 3.2.1.21). Catalysed by beta-glucosidase: KRR39_04665; beta-glucosidase: KRR39_20675.
  UDP-glucose <=> alpha,alpha-Trehalose. UDP-glucose + D-Glucose <=> alpha,alpha-Trehalose + UDP (R11306, EC 2.4.1.245). Catalysed by trehalose synthase: KRR39_02645.
  L-Arabinose <=> L-Ribulose (R01761, EC 5.3.1.4). Catalysed by L-arabinose isomerase: araA (KRR39_19015).
  O-Succinyl-L-homoserine <=> 2-Oxobutanoate. O-Succinyl-L-homoserine + H2O <=> 2-Oxobutanoate + Succinate + Ammonia (R00999, EC 2.5.1.48). Catalysed by cystathionine gamma-synthase: KRR39_00555, KRR39_04260.
  O-Succinyl-L-homoserine <=> L-Homocysteine. O-Succinyl-L-homoserine + Hydrogen sulfide <=> L-Homocysteine + Succinate (R01288, EC 2.5.1.48). Catalysed by cystathionine gamma-synthase: KRR39_00555, KRR39_04260.
  (Indol-3-yl)acetamide <=> Indole-3-acetate. (Indol-3-yl)acetamide + H2O <=> Indole-3-acetate + Ammonia (R03096, EC 3.5.1.4). Catalysed by amidase: KRR39_04125, KRR39_11175, KRR39_14370, KRR39_15020.
  Phenylacetyl-CoA <=> Phenylacetic acid. Phenylacetyl-CoA + H2O <=> Phenylacetic acid + CoA (R09840, EC 3.1.2.-). Catalysed by acyl-CoA thioesterase: paaI (KRR39_21335).
  3-Oxoadipyl-CoA <=> 3-Oxoadipate. Succinyl-CoA + 3-Oxoadipate <=> Succinate + 3-Oxoadipyl-CoA (R02990, EC 2.8.3.6). Catalysed by 3-oxoadipate CoA-transferase, alpha subunit: KRR39_02480; 3-oxoadipate CoA-transferase, beta subunit: KRR39_02485.
  L-Formylkynurenine <=> Formylanthranilate. L-Formylkynurenine + H2O <=> Formylanthranilate + L-Alanine (R03936, EC 3.7.1.3). Catalysed by kynureninase: kynU.
  Anthranilate <=> L-Kynurenine. L-Kynurenine + H2O <=> Anthranilate + L-Alanine (R00987, EC 3.7.1.3). Catalysed by kynureninase: kynU.
  3-Hydroxyanthranilate <=> Cinnavalininate. 2 3-Hydroxyanthranilate + 4 Oxygen <=> Cinnavalininate + 2 Superoxide + 2 Hydrogen peroxide + 2 H+ (R02670, EC 1.11.1.6). Catalysed by catalase: KRR39_07735.
  Nicotinate D-ribonucleotide <=> Nicotinate. Nicotinate D-ribonucleotide + Diphosphate + ADP + Orthophosphate <=> Nicotinate + 5-Phospho-alpha-D-ribose 1-diphosphate + ATP + H2O + H+ (R01724, EC 6.3.4.21). Catalysed by nicotinate phosphoribosyltransferase: KRR39_13965.
  Nicotinate <=> Nicotinamide. Nicotinamide + H2O <=> Nicotinate + Ammonia (R01268, EC 3.5.1.19). Catalysed by nicotinamidase/pyrazinamidase: KRR39_13975.
  Nicotinate D-ribonucleotide <=> Deamino-NAD+. Deamino-NAD+ + H2O <=> AMP + Nicotinate D-ribonucleotide (R03004, EC 3.6.1.22). Catalysed by NAD+ diphosphatase: nudC (KRR39_01560).
  Nicotinate D-ribonucleotide <=> Nicotinate D-ribonucleoside. Nicotinate D-ribonucleotide + H2O <=> Nicotinate D-ribonucleoside + Orthophosphate (R03346, EC 3.1.3.5). Catalysed by 5'-nucleotidase: KRR39_20410; 5'-nucleotidase: KRR39_23590.
  Nicotinate D-ribonucleoside <=> Nicotinate. Nicotinate D-ribonucleoside + Orthophosphate <=> Nicotinate + alpha-D-Ribose 1-phosphate + H+ (R02295, EC 2.4.2.1). Catalysed by purine-nucleoside phosphorylase: KRR39_14870; purine-nucleoside phosphorylase: deoD.
  NAD+ <=> NADP+. ATP + NAD+ <=> ADP + NADP+ (R00104, EC 2.7.1.23). Catalysed by NAD+ kinase: KRR39_10925.
  NAD+ <=> Nicotinamide. NAD+ + Histone N6-acetyl-L-lysine + H2O <=> Nicotinamide + Histone-L-lysine + O-Acetyl-ADP-ribose + H+ (R10633, EC 2.3.1.286). Catalysed by NAD-dependent protein deacetylase/lipoamidase: KRR39_09545, KRR39_22865.
  NAD+ <=> Nicotinamide. NAD+ + Protein N6-acetyl-L-lysine + H2O <=> Nicotinamide + Protein lysine + O-Acetyl-ADP-ribose + H+ (R10634, EC 2.3.1.286). Catalysed by NAD-dependent protein deacetylase/lipoamidase: KRR39_09545, KRR39_22865.
  NAD+ <=> NADP+. NADPH + NAD+ + H+ <=> NADP+ + NADH + H+ (R13176, EC 7.1.1.1). Catalysed by proton-translocating NAD(P)+ transhydrogenase subunit alpha: KRR39_18985, KRR39_18990.
  dGDP <=> dGTP. dGTP + Pyruvate <=> dGDP + Phosphoenolpyruvate (R01858, EC 2.7.1.40). Catalysed by pyruvate kinase: pyk.
  dGDP <=> dGMP. ATP + dGMP <=> ADP + dGDP (R02090, EC 2.7.4.8). Catalysed by guanylate kinase: gmk.
  dCDP <=> dCMP. ATP + dCMP <=> ADP + dCDP (R01665, EC 2.7.4.25). Catalysed by CMP/dCMP kinase: cmk.
  Links Enzyme N6-(lipoyl)lysine + 4-Methyl-2-oxopentanoate and [Dihydrolipoyllysine-residue (2-methylpropanoyl)transferase] S-(3-methylbutanoyl)dihydrolipoyllysine. 4-Methyl-2-oxopentanoate + Enzyme N6-(lipoyl)lysine <=> [Dihydrolipoyllysine-residue (2-methylpropanoyl)transferase] S-(3-methylbutanoyl)dihydrolipoyllysine + CO2 (R01702, EC 1.2.4.4). Catalysed by 2-oxoisovalerate dehydrogenase E1 component subunit alpha: pdhA; 2-oxoisovalerate dehydrogenase E1 component subunit beta: KRR39_21285; 2-oxoisovalerate dehydrogenase E1 component: KRR39_18530.
  L-Alanine <=> Pyruvate. L-Alanine + NAD+ + H2O <=> Pyruvate + Ammonia + NADH + H+ (R00396, EC 1.4.1.1). Catalysed by alanine dehydrogenase: ald (KRR39_10895).
  L-Alanine <=> D-Alanine (R00401, EC 5.1.1.1). Catalysed by alanine racemase: alr (KRR39_15525).
  Formate <=> CO2. Formate + NAD+ <=> H+ + CO2 + NADH (R00519, EC 1.17.1.9). Catalysed by formate dehydrogenase major subunit: fdhF (KRR39_09885); formate dehydrogenase iron-sulfur subunit: KRR39_09880; formate dehydrogenase subunit delta: KRR39_09890; formate dehydrogenase subunit gamma: KRR39_09875.
  L-Citrulline <=> L-Arginine. L-Arginine + H2O <=> L-Citrulline + Ammonia (R00552, EC 3.5.3.6). Catalysed by arginine deiminase: KRR39_19575.
  4-Guanidinobutanamide <=> 4-Guanidinobutanoate. 4-Guanidinobutanamide + H2O <=> 4-Guanidinobutanoate + Ammonia (R03180, EC 3.5.1.4). Catalysed by amidase: KRR39_04125, KRR39_11175, KRR39_14370, KRR39_15020.
  L-Arginine <=> D-Arginine (R00567, EC 5.1.1.10). Catalysed by amino-acid racemase: KRR39_22870.
  D-Arginine <=> 5-Guanidino-2-oxopentanoate. D-Arginine + H2O + Oxygen <=> 5-Guanidino-2-oxopentanoate + Ammonia + Hydrogen peroxide (R02923, EC 1.4.3.3). Catalysed by D-amino-acid oxidase: KRR39_03650.
  Indole <=> L-Tryptophan. L-Serine + Indole <=> L-Tryptophan + H2O (R00674, EC 4.2.1.20). Catalysed by tryptophan synthase alpha chain: trpA; tryptophan synthase beta chain: trpB; tryptophan synthase beta chain: KRR39_04085.
  3-Dehydroshikimate <=> Shikimate. Shikimate + NAD+ <=> 3-Dehydroshikimate + NADH + H+ (R06847, EC 1.1.1.24). Catalysed by quinate/shikimate dehydrogenase (NAD+): KRR39_02465.
  Pyridoxal phosphate <=> Pyridoxamine phosphate. Pyridoxamine phosphate + H2O + Oxygen <=> Pyridoxal phosphate + Ammonia + Hydrogen peroxide (R00277, EC 1.4.3.5). Catalysed by pyridoxamine 5'-phosphate oxidase: pdxH.
  Pyridoxamine phosphate <=> Pyridoxamine. ATP + Pyridoxamine <=> ADP + Pyridoxamine phosphate (R02493, EC 2.7.1.35). Catalysed by pyridoxine kinase: pdxY.
  D-Gluconic acid <=> 6-Phospho-D-gluconate. ATP + D-Gluconic acid <=> ADP + 6-Phospho-D-gluconate (R01737, EC 2.7.1.12). Catalysed by gluconokinase: KRR39_12980, KRR39_18090.
  5-Methylbarbiturate <=> 3-Oxo-3-ureidoisobutyrate. 5-Methylbarbiturate + H2O <=> 3-Oxo-3-ureidoisobutyrate (R10777, EC 3.5.2.1). Catalysed by barbiturase: KRR39_11145.
  Thymine <=> Thymidine. Thymidine + Orthophosphate <=> Thymine + 2-Deoxy-D-ribose 1-phosphate (R01570, EC 2.4.2.4). Catalysed by thymidine phosphorylase: KRR39_14965.
  Thymidine <=> dTMP. ATP + Thymidine <=> ADP + dTMP (R01567, EC 2.7.1.21). Catalysed by thymidine kinase: KRR39_06805.
  dTTP <=> dTMP. dTTP + H2O <=> dTMP + Diphosphate (R11323, EC 3.6.1.-). Catalysed by nucleoside triphosphate pyrophosphatase: KRR39_14770.
  Thymidine <=> dTMP. dTMP + H2O <=> Thymidine + Orthophosphate (R01569, EC 3.1.3.5). Catalysed by 5'-nucleotidase: KRR39_20410; 5'-nucleotidase: KRR39_23590.
  Pimeloyl-CoA <=> 6-Carboxyhex-2-enoyl-CoA. Pimeloyl-CoA + NAD+ <=> 6-Carboxyhex-2-enoyl-CoA + NADH + H+ (R05311, EC 1.3.1.62). Catalysed by pimeloyl-CoA dehydrogenase large subunit: KRR39_05615; pimeloyl-CoA dehydrogenase small subunit: KRR39_05610.
  3-Hydroxypimeloyl-CoA <=> 3-Oxopimeloyl-CoA. 3-Hydroxypimeloyl-CoA + NAD+ <=> 3-Oxopimeloyl-CoA + NADH + H+ (R05305, EC 1.1.1.35). Catalysed by 3-hydroxyacyl-CoA dehydrogenase / enoyl-CoA hydratase / 3-hydroxybutyryl-CoA epimerase: KRR39_20990.
  3-Oxopimeloyl-CoA <=> Glutaryl-CoA. 3-Oxopimeloyl-CoA + CoA <=> Glutaryl-CoA + Acetyl-CoA (R05586, EC 2.3.1.16). Catalysed by acetyl-CoA acyltransferase: KRR39_07020.
  Biotin <=> Biotinyl-5'-AMP. ATP + Biotin <=> Diphosphate + Biotinyl-5'-AMP (R01074, EC 6.3.4.15). Catalysed by BirA family transcriptional regulator, biotin operon repressor / biotin---[acetyl-CoA-carboxylase] ligase: KRR39_14745.
  Biotinyl-5'-AMP <=> Holo-[carboxylase]. Biotinyl-5'-AMP + Apo-[carboxylase] <=> AMP + Holo-[carboxylase] (R05145, EC 6.3.4.15). Catalysed by BirA family transcriptional regulator, biotin operon repressor / biotin---[acetyl-CoA-carboxylase] ligase: KRR39_14745.
  HCO3- <=> CO2. HCO3- + H+ <=> CO2 + H2O (R10092, EC 4.2.1.1). Catalysed by carbonic anhydrase: KRR39_06740.
  ADP-glucose <=> alpha-Maltose 1-phosphate. ADP-glucose + D-Glucose 1-phosphate <=> ADP + alpha-Maltose 1-phosphate (R11530, EC 2.4.1.342). Catalysed by alpha-maltose-1-phosphate synthase: glgA (KRR39_00110), glgA (KRR39_23920).
  alpha-Maltose 1-phosphate <=> Amylose. alpha-Maltose 1-phosphate + Amylose(n) <=> Orthophosphate + Amylose(n+2) (R09994, EC 2.4.99.16). Catalysed by starch synthase (maltosyl-transferring): KRR39_03815.
  Starch <=> alpha-D-Glucose. Starch + H2O <=> D-Glucose + Starch (R01790, EC 3.2.1.3). Catalysed by glucoamylase: KRR39_09465.
  Starch <=> Dextrin. Starch <=> Dextrin + Maltose (R02112, EC 3.2.1.1). Catalysed by alpha-amylase: KRR39_08715; maltose alpha-D-glucosyltransferase / alpha-amylase: treS (KRR39_03810).
  Maltodextrin <=> Maltose. Maltodextrin + H2O <=> Maltose (R11262, EC 3.2.1.1). Catalysed by alpha-amylase: KRR39_08715; maltose alpha-D-glucosyltransferase / alpha-amylase: treS.
  Maltose <=> D-Glucose. Maltose + H2O <=> 2 D-Glucose (R00028, EC 3.2.1.20). Catalysed by alpha-glucosidase: KRR39_00655, KRR39_23550.
  Maltose <=> alpha,alpha-Trehalose (R01557, EC 5.4.99.16). Catalysed by maltose alpha-D-glucosyltransferase / alpha-amylase: treS.
  Maltose <=> D-Glucose. Amylose + n D-Glucose <=> n Maltose (R05196, EC 2.4.1.25). Catalysed by 4-alpha-glucanotransferase: malQ.
  Maltose <=> alpha-Maltose 1-phosphate. ATP + Maltose <=> ADP + alpha-Maltose 1-phosphate (R09945, EC 2.7.1.175). Catalysed by maltokinase: KRR39_03805.
  4a-Hydroxytetrahydrobiopterin <=> Dihydrobiopterin. 4a-Hydroxytetrahydrobiopterin <=> Dihydrobiopterin + H2O (R04734, EC 4.2.1.96). Catalysed by 4a-hydroxytetrahydrobiopterin dehydratase: KRR39_03130, KRR39_09955.
  Tetrahydrobiopterin <=> 7,8-Dihydrobiopterin. Tetrahydrobiopterin + NADP+ <=> 7,8-Dihydrobiopterin + NADPH + H+ (R11765, EC 1.5.1.3). Catalysed by dihydrofolate reductase: KRR39_04960.
  Naringenin <=> Naringenin 7-O-beta-D-glucoside. Naringenin 7-O-beta-D-glucoside + H2O <=> Naringenin + beta-D-Glucose (R13081, EC 3.2.1.21). Catalysed by beta-glucosidase: KRR39_04665; beta-glucosidase: KRR39_20675.
  (S)-4-Hydroxymandelonitrile <=> Dhurrin. Dhurrin + H2O <=> (S)-4-Hydroxymandelonitrile + beta-D-Glucose (R10035, EC 3.2.1.21). Catalysed by beta-glucosidase: KRR39_04665; beta-glucosidase: KRR39_20675.
  N-Acylsphingosine <=> Glucosylceramide. Glucosylceramide + H2O <=> D-Glucose + N-Acylsphingosine (R01498, EC 3.2.1.45). Catalysed by glucosylceramidase: KRR39_07670.
  Reduced FMN <=> FMN. Reduced FMN + NADP+ <=> FMN + NADPH + H+ (R05706, EC 1.5.1.38). Catalysed by FMN reductase: KRR39_12885, KRR39_16135.
  L-Ribulose 5-phosphate <=> L-Ribulose. ATP + L-Ribulose <=> ADP + L-Ribulose 5-phosphate (R02439, EC 2.7.1.16). Catalysed by L-ribulokinase: araB.
  Formaldehyde <=> Formate. Formaldehyde + NAD+ + H2O <=> Formate + NADH + H+ (R00604, EC 1.2.1.46). Catalysed by glutathione-independent formaldehyde dehydrogenase: KRR39_01880, fdhA (KRR39_09500).
  Formaldehyde <=> Formate. 2 Formaldehyde + H2O <=> Formate + Methanol (R00614, EC 1.2.98.1). Catalysed by formaldehyde dismutase / methanol dehydrogenase: mdo (KRR39_16410).
  D-Galacturonate <=> D-Galactaro-1,5-lactone. D-Galacturonate + NAD+ <=> D-Galactaro-1,5-lactone + NADH + H+ (R10841, EC 1.1.1.203). Catalysed by uronate dehydrogenase: KRR39_14875.
  5-Oxoproline <=> L-Glutamate. ATP + 5-Oxoproline + 2 H2O <=> ADP + Orthophosphate + L-Glutamate (R00251, EC 3.5.2.9). Catalysed by 5-oxoprolinase (ATP-hydrolysing) subunit A: KRR39_03710.
  Propanoate <=> Propanoyl-CoA. ATP + Propanoate + CoA <=> AMP + Diphosphate + Propanoyl-CoA (R00925, EC 6.2.1.1, 6.2.1.17). Catalysed by acetyl-CoA synthetase: acs; propionyl-CoA synthetase: KRR39_04560.
  Propanoate <=> Propanoyl phosphate. ATP + Propanoate <=> ADP + Propanoyl phosphate (R01353, EC 2.7.2.1). Catalysed by acetate kinase: KRR39_05640.
  D-Galactosamine 6-phosphate <=> D-Tagatose 6-phosphate. D-Galactosamine 6-phosphate + H2O <=> D-Tagatose 6-phosphate + Ammonia (R08365, EC 3.5.99.-). Catalysed by D-galactosamine 6-phosphate deaminase/isomerase: KRR39_01690, KRR39_01835.
  D-Tagatose 6-phosphate <=> D-Tagatose 1,6-bisphosphate. D-Tagatose 6-phosphate + ATP <=> D-Tagatose 1,6-bisphosphate + ADP (R03236, EC 2.7.1.11). Catalysed by ATP-dependent phosphofructokinase / diphosphate-dependent phosphofructokinase: KRR39_12020.
  D-Tagatose 1,6-bisphosphate <=> D-Glyceraldehyde 3-phosphate. D-Tagatose 1,6-bisphosphate <=> Glycerone phosphate + D-Glyceraldehyde 3-phosphate (R01069, EC 4.1.2.40). Catalysed by D-tagatose-1,6-bisphosphate aldolase subunit GatZ/KbaZ: KRR39_01830.
  myo-Inositol 4-phosphate <=> myo-Inositol. myo-Inositol 4-phosphate + H2O <=> myo-Inositol + Orthophosphate (R01186, EC 3.1.3.25). Catalysed by myo-inositol-1(or 4)-monophosphatase: KRR39_06875.
  3,4-Dihydroxymandelaldehyde <=> 3,4-Dihydroxyphenylethyleneglycol. 3,4-Dihydroxyphenylethyleneglycol + NAD+ <=> 3,4-Dihydroxymandelaldehyde + NADH + H+ (R04880, EC 1.1.1.1). Catalysed by alcohol dehydrogenase, propanol-preferring: KRR39_02660.
  N-Methylhydantoin <=> N-Carbamoylsarcosine. ATP + N-Methylhydantoin + 2 H2O <=> ADP + Orthophosphate + N-Carbamoylsarcosine (R03187, EC 3.5.2.14). Catalysed by N-methylhydantoinase A: KRR39_11170; N-methylhydantoinase B: KRR39_11165.
  L-Glutamate 5-semialdehyde <=> L-Glutamate. L-Glutamate 5-semialdehyde + NAD+ + H2O <=> L-Glutamate + NADH + H+ (R00245, EC 1.2.1.88). Catalysed by 1-pyrroline-5-carboxylate dehydrogenase: pruA.
  Parapyruvate <=> Pyruvate. Parapyruvate <=> 2 Pyruvate (R00008, EC 4.1.3.17). Catalysed by 4-hydroxy-4-methyl-2-oxoglutarate aldolase: KRR39_10745.
  D-Tagatose <=> D-Tagatose 6-phosphate. ATP + D-Tagatose <=> ADP + D-Tagatose 6-phosphate (R02927, EC 2.7.1.101). Catalysed by tagatose kinase: KRR39_01680.
  D-Galactose <=> D-Tagatose (R13545, EC 5.3.1.4). Catalysed by L-arabinose isomerase: araA.
  UDP-L-arabinose <=> UDP-L-arabinofuranose (R09009, EC 5.4.99.9). Catalysed by UDP-galactopyranose mutase: glf.
  Arabinan <=> L-Arabinose. Arabinan + H2O <=> Arabinan + L-Arabinose (R01762, EC 3.2.1.55). Catalysed by alpha-L-arabinofuranosidase: KRR39_09325.
  Raffinose <=> Sucrose. Raffinose + H2O <=> D-Galactose + Sucrose (R01103, EC 3.2.1.22). Catalysed by alpha-galactosidase: KRR39_01700, melA (KRR39_01765).
  Raffinose <=> Melibiose. Raffinose + H2O <=> Melibiose + D-Fructose (R02410, EC 3.2.1.26). Catalysed by beta-fructofuranosidase: KRR39_21325.
  Melibiose <=> D-Glucose. Melibiose + H2O <=> D-Galactose + D-Glucose (R01101, EC 3.2.1.22). Catalysed by alpha-galactosidase: KRR39_01700, melA.
  Stachyose <=> D-Gal alpha 1->6D-Gal alpha 1->6D-Glucose. Stachyose + H2O <=> D-Gal alpha 1->6D-Gal alpha 1->6D-Glucose + D-Fructose (R03635, EC 3.2.1.26). Catalysed by beta-fructofuranosidase: KRR39_21325.
  D-Gal alpha 1->6D-Gal alpha 1->6D-Glucose <=> D-Galactose. D-Gal alpha 1->6D-Gal alpha 1->6D-Glucose + H2O <=> D-Galactose + Melibiose (R05549, EC 3.2.1.22). Catalysed by alpha-galactosidase: KRR39_01700, melA.

Name of this pathway: Metabolic pathways - Nocardioides panacis
KEGG pathway nps01100
